# Microbial metabolism in diverse environments - Thauera sp. GDN1 (part 2 of 3)
KEGG pathway thag01120
Organism: Thauera sp. GDN1 (Prokaryotes > Bacteria > Betaproteobacteria > Thauera)
Derived from the reference map by orthology, which does not show that the pathway is active here.
Only part of this genome's gene assignments is listed here.

[Further reactions]
Propenoyl-CoA <=> Propanoyl-CoA. Propanoyl-CoA + NADP+ <=> Propenoyl-CoA + NADPH + H+ (R00919, EC 1.3.1.-). Catalysed by acrylyl-CoA reductase (NADPH): acuI_1 (CKCBHOJB_02681), acuI_2 (CKCBHOJB_02956).
Propanoyl-CoA <=> (S)-Methylmalonyl-CoA. ATP + Propanoyl-CoA + HCO3- <=> ADP + Orthophosphate + (S)-Methylmalonyl-CoA (R01859, EC 6.4.1.3). Catalysed by propionyl-CoA carboxylase alpha subunit: accA1 (CKCBHOJB_00875); propionyl-CoA carboxylase beta subunit: pccB (CKCBHOJB_00874).
(R)-Methylmalonyl-CoA <=> Succinyl-CoA (R00833, EC 5.4.99.2). Catalysed by methylmalonyl-CoA mutase: scpA_1 (CKCBHOJB_00872).
Crotonoyl-CoA <=> (S)-3-Hydroxybutanoyl-CoA. (S)-3-Hydroxybutanoyl-CoA <=> Crotonoyl-CoA + H2O (R03026, EC 4.2.1.17). Catalysed by enoyl-CoA hydratase: echA8_1, paaF_2; 3-hydroxyacyl-CoA dehydrogenase / enoyl-CoA hydratase / 3-hydroxybutyryl-CoA epimerase: fadJ_1, fadJ_2.
(S)-3-Hydroxybutanoyl-CoA <=> Acetoacetyl-CoA. (S)-3-Hydroxybutanoyl-CoA + NAD+ <=> Acetoacetyl-CoA + NADH + H+ (R01975, EC 1.1.1.35). Catalysed by 3-hydroxyacyl-CoA dehydrogenase / enoyl-CoA hydratase / 3-hydroxybutyryl-CoA epimerase: fadJ_1, fadJ_2; 3-hydroxyacyl-CoA dehydrogenase: fadN (CKCBHOJB_03120).
Acetoacetyl-CoA <=> Acetyl-CoA. 2 Acetyl-CoA <=> CoA + Acetoacetyl-CoA (R00238, EC 2.3.1.16, 2.3.1.9). Catalysed by acetyl-CoA C-acetyltransferase: bktB (CKCBHOJB_02207), fadA_1 (CKCBHOJB_02269), pcaF_2 (CKCBHOJB_03123), thlA (CKCBHOJB_03204); acetyl-CoA acyltransferase: fadA_2, fadA5, fadA_3.
Acetoacetyl-CoA <=> (R)-3-Hydroxybutanoyl-CoA. (R)-3-Hydroxybutanoyl-CoA + NADP+ <=> Acetoacetyl-CoA + NADPH + H+ (R01977, EC 1.1.1.36). Catalysed by acetoacetyl-CoA reductase: phaB_1 (CKCBHOJB_00200), phaB_2 (CKCBHOJB_01256), phaB_3 (CKCBHOJB_01257).
(R)-3-Hydroxybutanoyl-CoA <=> Crotonoyl-CoA. (R)-3-Hydroxybutanoyl-CoA <=> Crotonoyl-CoA + H2O (R03027, EC 4.2.1.55). Catalysed by 3-hydroxybutyryl-CoA dehydratase: phaJ (CKCBHOJB_02697).
Oxaloacetate + Acetyl-CoA <=> Citrate. Citrate + CoA <=> Acetyl-CoA + H2O + Oxaloacetate (R00351, EC 2.3.3.1). Catalysed by citrate synthase: gltA (CKCBHOJB_01756).
Isocitrate <=> Oxalosuccinate. Isocitrate + NADP+ <=> Oxalosuccinate + NADPH + H+ (R01899, EC 1.1.1.42). Catalysed by isocitrate dehydrogenase: icd_1, icd_2.
Oxalosuccinate <=> 2-Oxoglutarate. Oxalosuccinate <=> 2-Oxoglutarate + CO2 (R00268, EC 1.1.1.42). Catalysed by isocitrate dehydrogenase: icd_1, icd_2.
2-Oxoglutarate <=> L-Glutamate. L-Glutamate + NADP+ + H2O <=> 2-Oxoglutarate + Ammonia + NADPH + H+ (R00248, EC 1.4.1.13, 1.4.1.3, 1.4.1.4). Catalysed by glutamate dehydrogenase (NAD(P)+): gdhA_1 (CKCBHOJB_02795); glutamate dehydrogenase (NADP+): gdhA_2 (CKCBHOJB_03508); glutamate synthase (NADPH) large chain: gltB (CKCBHOJB_03090); glutamate synthase (NADPH) small chain: gltD (CKCBHOJB_03089).
5-Oxopentanoate <=> Glutarate. 5-Oxopentanoate + NAD+ + H2O <=> Glutarate + NADH + H+ (R02401, EC 1.2.1.20). Catalysed by succinate-semialdehyde dehydrogenase / glutarate-semialdehyde dehydrogenase: davD (CKCBHOJB_02633), araE (CKCBHOJB_03310).
Glutarate <=> Glutaryl-CoA. Glutarate + Succinyl-CoA <=> Glutaryl-CoA + Succinate (R13035, EC 2.8.3.-). Catalysed by glutaryl-CoA transferase: yfdE (CKCBHOJB_00167), smtA (CKCBHOJB_02404).
Glutaryl-CoA <=> Crotonoyl-CoA. Glutaryl-CoA + Electron-transferring flavoprotein <=> Crotonoyl-CoA + Reduced electron-transferring flavoprotein + CO2 (R02488, EC 1.3.8.6). Catalysed by glutaryl-CoA dehydrogenase: mmgC_1 (CKCBHOJB_00166).
L-2-Aminoadipate 6-semialdehyde <=> L-2-Aminoadipate (R13037). Catalysed by L-aminoadipate-semialdehyde dehydrogenase: gabD_2 (CKCBHOJB_03492).
Glycine <=> L-Serine. 5,10-Methylenetetrahydrofolate + Glycine + H2O <=> Tetrahydrofolate + L-Serine (R00945, EC 2.1.2.1). Catalysed by glycine hydroxymethyltransferase: glyA (CKCBHOJB_00437), glyA1 (CKCBHOJB_01150).
D-Glycerate <=> 2-Phospho-D-glycerate. D-Glycerate + ATP <=> 2-Phospho-D-glycerate + ADP (R08572, EC 2.7.1.165). Catalysed by glycerate 2-kinase: garK (CKCBHOJB_00048).
2-Phospho-D-glycerate <=> Phosphoenolpyruvate. 2-Phospho-D-glycerate <=> Phosphoenolpyruvate + H2O (R00658, EC 4.2.1.11). Catalysed by enolase 1/2/3: eno2 (CKCBHOJB_01357).
CO2 <=> Formylmethanofuran. Formylmethanofuran + 2 Oxidized ferredoxin + H2O <=> Methanofuran + 2 Reduced ferredoxin + CO2 + 2 H+ (R03015, EC 1.2.7.12). Catalysed by formylmethanofuran dehydrogenase subunit A: fhcA (CKCBHOJB_02567); formylmethanofuran dehydrogenase subunit B: fhcB (CKCBHOJB_02568); formylmethanofuran dehydrogenase subunit C: fhcC (CKCBHOJB_02565).
Formylmethanofuran <=> 5-Formyl-5,6,7,8-tetrahydromethanopterin. Formylmethanofuran + 5,6,7,8-Tetrahydromethanopterin <=> Methanofuran + 5-Formyl-5,6,7,8-tetrahydromethanopterin (R03390, EC 2.3.1.101). Catalysed by formylmethanofuran--tetrahydromethanopterin N-formyltransferase: fhcD (CKCBHOJB_02566).
5-Formyl-5,6,7,8-tetrahydromethanopterin <=> 5,10-Methenyltetrahydromethanopterin. 5,10-Methenyltetrahydromethanopterin + H2O <=> 5-Formyl-5,6,7,8-tetrahydromethanopterin + H+ (R03464, EC 3.5.4.27). Catalysed by methenyltetrahydromethanopterin cyclohydrolase: mch (CKCBHOJB_02581).
Acetate <=> Acetyl-CoA. ATP + Acetate + CoA <=> AMP + Diphosphate + Acetyl-CoA (R00235, EC 6.2.1.1). Catalysed by acetyl-CoA synthetase: acsA_2 (CKCBHOJB_02200), acsA_3 (CKCBHOJB_02977).
CO2 <=> CO. CO + H2O + 2 Oxidized ferredoxin <=> CO2 + 2 Reduced ferredoxin + 2 H+ (R07157, EC 1.2.7.4). Catalysed by anaerobic carbon-monoxide dehydrogenase iron sulfur subunit: padI (CKCBHOJB_02536).
10-Formyltetrahydrofolate <=> 5,10-Methenyltetrahydrofolate. 5,10-Methenyltetrahydrofolate + H2O <=> 10-Formyltetrahydrofolate + H+ (R01655, EC 3.5.4.9). Catalysed by methylenetetrahydrofolate dehydrogenase (NADP+) / methenyltetrahydrofolate cyclohydrolase: folD (CKCBHOJB_01207).
5,10-Methenyltetrahydrofolate <=> 5,10-Methylenetetrahydrofolate. 5,10-Methylenetetrahydrofolate + NADP+ <=> 5,10-Methenyltetrahydrofolate + NADPH (R01220, EC 1.5.1.5). Catalysed by methylenetetrahydrofolate dehydrogenase (NADP+) / methenyltetrahydrofolate cyclohydrolase: folD.
5,10-Methylenetetrahydrofolate <=> 5-Methyltetrahydrofolate. 5-Methyltetrahydrofolate + NAD+ <=> 5,10-Methylenetetrahydrofolate + NADH + H+ (R07168, EC 1.5.1.54). Catalysed by methylenetetrahydrofolate reductase (NADH): metF_1 (CKCBHOJB_00429), metF_2 (CKCBHOJB_03453).
(2R)-3-Sulfolactate <=> 3-Sulfopyruvate. (2R)-3-Sulfolactate + NAD+ <=> 3-Sulfopyruvate + NADH + H+ (R07136, EC 1.1.1.37). Catalysed by malate dehydrogenase: mdh.
D-Glyceraldehyde <=> D-Glycerate. D-Glyceraldehyde + H2O + Oxidized ferredoxin <=> D-Glycerate + H+ + Reduced ferredoxin (R08571, EC 1.2.7.5). Catalysed by aldehyde:ferredoxin oxidoreductase: ydhV (CKCBHOJB_02535).
L-Aspartate <=> 4-Phospho-L-aspartate. ATP + L-Aspartate <=> ADP + 4-Phospho-L-aspartate (R00480, EC 2.7.2.4). Catalysed by aspartate kinase: CKCBHOJB_01508.
4-Phospho-L-aspartate <=> L-Aspartate 4-semialdehyde. L-Aspartate 4-semialdehyde + Orthophosphate + NADP+ <=> 4-Phospho-L-aspartate + NADPH + H+ (R02291, EC 1.2.1.11). Catalysed by aspartate-semialdehyde dehydrogenase: asd (CKCBHOJB_01283).
3-Oxopropanoate <=> Acetyl-CoA. 3-Oxopropanoate + CoA + NAD+ <=> Acetyl-CoA + CO2 + NADH + H+ (R00705, EC 1.2.1.18, 1.2.1.27). Catalysed by malonate-semialdehyde dehydrogenase (acetylating) / methylmalonate-semialdehyde dehydrogenase: bauC (CKCBHOJB_03198).
3-Oxopropanoate <=> Acetyl-CoA. 3-Oxopropanoate + CoA + NADP+ <=> Acetyl-CoA + CO2 + NADPH + H+ (R00706, EC 1.2.1.18). Catalysed by malonate-semialdehyde dehydrogenase (acetylating) / methylmalonate-semialdehyde dehydrogenase: bauC.
D-Fructose 6-phosphate <=> D-Fructose 1,6-bisphosphate. ATP + D-Fructose 6-phosphate <=> ADP + D-Fructose 1,6-bisphosphate (R00756, EC 2.7.1.11). Catalysed by ATP-dependent phosphofructokinase / diphosphate-dependent phosphofructokinase: pfp (CKCBHOJB_02711).
(S)-Malate <=> Pyruvate + CO2. (S)-Malate + NADP+ <=> Pyruvate + CO2 + NADPH + H+ (R00216, EC 1.1.1.40). Catalysed by malate dehydrogenase (oxaloacetate-decarboxylating)(NADP+): maeB_1 (CKCBHOJB_00699), maeB_2 (CKCBHOJB_01176).
Methanol <=> Formaldehyde. Methanol + 2 Ferricytochrome cL <=> Formaldehyde + 2 Ferrocytochrome cL + 2 H+ (R01146, EC 1.1.2.10). Catalysed by lanthanide-dependent methanol dehydrogenase: CKCBHOJB_02586.
Thiosulfate <=> Sulfate. Thiosulfate + 5 H2O + 8 Ferricytochrome c <=> 2 Sulfate + 8 Ferrocytochrome c + 10 H+ (R10151). Catalysed by L-cysteine S-thiosulfotransferase: soxA_2 (CKCBHOJB_02865); L-cysteine S-thiosulfotransferase: CKCBHOJB_02864; S-sulfosulfanyl-L-cysteine sulfohydrolase: mggB (CKCBHOJB_02863); sulfane dehydrogenase subunit SoxC: yedY (CKCBHOJB_02869); S-disulfanyl-L-cysteine oxidoreductase SoxD: CKCBHOJB_02868.
Hydrogen sulfide <=> Sulfur. Hydrogen sulfide + 2 Ferricytochrome c <=> Sulfur + 2 Ferrocytochrome c + 2 H+ (R09499, EC 1.8.2.3). Catalysed by sulfide dehydrogenase [flavocytochrome c] flavoprotein chain: fccB (CKCBHOJB_02872); cytochrome subunit of sulfide dehydrogenase: fccA (CKCBHOJB_02871).
(Z)-But-2-ene-1,2,3-tricarboxylate <=> (2S,3R)-3-Hydroxybutane-1,2,3-tricarboxylate. (2S,3R)-3-Hydroxybutane-1,2,3-tricarboxylate <=> (Z)-But-2-ene-1,2,3-tricarboxylate + H2O (R04425, EC 4.2.1.99). Catalysed by aconitate hydratase 2 / 2-methylisocitrate dehydratase: acnB.
Acetaldehyde <=> Acetate. Acetaldehyde + NAD+ + H2O <=> Acetate + NADH + H+ (R00710, EC 1.2.1.3). Catalysed by alcohol / (R,R)-butanediol / aldehyde dehydrogenase: adh (CKCBHOJB_00727).
Acetate <=> Acetyl-CoA. ATP + Acetate + CoA <=> ADP + Acetyl-CoA + Orthophosphate (R00229, EC 6.2.1.13). Catalysed by acetate---CoA ligase (ADP-forming): pat_3 (CKCBHOJB_03306).
Acetaldehyde <=> Acetate. Acetaldehyde + NADP+ + H2O <=> Acetate + NADPH + H+ (R00711, EC 1.2.1.-). Catalysed by aldehyde dehydrogenase: ald1 (CKCBHOJB_02630).
Glycolate <=> Glyoxylate. Glycolate + Oxygen <=> Glyoxylate + Hydrogen peroxide (R00475, EC 1.1.3.15). Catalysed by glycolate dehydrogenase FAD-linked subunit: CKCBHOJB_02504, CKCBHOJB_02658; glycolate dehydrogenase FAD-binding subunit: CKCBHOJB_02505, CKCBHOJB_02657; glycolate dehydrogenase iron-sulfur subunit: lutA_3 (CKCBHOJB_02506), lutA_4 (CKCBHOJB_02656).
Glycolate <=> Glyoxylate. Glycolate + Acceptor <=> Glyoxylate + Reduced acceptor (R00476, EC 1.1.99.14). Catalysed by glycolate dehydrogenase FAD-linked subunit: CKCBHOJB_02504, CKCBHOJB_02658; glycolate dehydrogenase FAD-binding subunit: CKCBHOJB_02505, CKCBHOJB_02657; glycolate dehydrogenase iron-sulfur subunit: lutA_3, lutA_4.
(S)-Malate <=> Glyoxylate. (S)-Malate + CoA <=> Acetyl-CoA + H2O + Glyoxylate (R00472, EC 2.3.3.9). Catalysed by malate synthase: glcB_1 (CKCBHOJB_01250), glcB_2 (CKCBHOJB_02508).
Pyruvate <=> Phosphoenolpyruvate. ATP + Pyruvate <=> ADP + Phosphoenolpyruvate (R00200, EC 2.7.1.40). Catalysed by pyruvate kinase: pykA (CKCBHOJB_01096), ttuE (CKCBHOJB_02828).
Phosphoenolpyruvate <=> Enolpyruvoyl-2-diphospho-5'-guanosine. Phosphoenolpyruvate + GTP <=> Enolpyruvoyl-2-diphospho-5'-guanosine + Diphosphate (R12646, EC 2.7.7.105). Catalysed by 2-phospho-L-lactate/phosphoenolpyruvate guanylyltransferase: cofC_1, cofC_2.
Enolpyruvoyl-2-diphospho-5'-guanosine + 7,8-Didemethyl-8-hydroxy-5-deazariboflavin <=> Dehydro coenzyme F420-0. Enolpyruvoyl-2-diphospho-5'-guanosine + 7,8-Didemethyl-8-hydroxy-5-deazariboflavin <=> GMP + Dehydro coenzyme F420-0 (R12648, EC 2.7.8.28). Catalysed by LPPG:FO 2-phospho-L-lactate transferase: cofD.
Pyruvate <=> Acetyl-CoA. Pyruvate + CoA + NAD+ <=> Acetyl-CoA + CO2 + NADH + H+ (R00209, EC 1.2.1.104). Catalysed by pyruvate dehydrogenase E1 component: aceE (CKCBHOJB_01202); dihydrolipoyl dehydrogenase: lpdA_1 (CKCBHOJB_01200), lpd (CKCBHOJB_01759), lpdA_2 (CKCBHOJB_02063); pyruvate dehydrogenase E2 component (dihydrolipoyllysine-residue acetyltransferase): aceF (CKCBHOJB_01201).
Succinate semialdehyde <=> Succinate. Succinate semialdehyde + NAD+ + H2O <=> Succinate + NADH + H+ (R00713, EC 1.2.1.16). Catalysed by succinate-semialdehyde dehydrogenase / glutarate-semialdehyde dehydrogenase: davD, araE.
Succinate semialdehyde <=> Succinate. Succinate semialdehyde + NADP+ + H2O <=> Succinate + NADPH + H+ (R00714, EC 1.2.1.16, 1.2.1.79). Catalysed by succinate-semialdehyde dehydrogenase / glutarate-semialdehyde dehydrogenase: davD, araE.
(S)-3-Hydroxybutanoyl-CoA <=> Acetoacetyl-CoA. (S)-3-Hydroxybutanoyl-CoA + NADP+ <=> Acetoacetyl-CoA + NADPH + H+ (R01976, EC 1.1.1.157). Catalysed by 3-hydroxybutyryl-CoA dehydrogenase: paaH, hbd.
Oxaloacetate <=> Phosphoenolpyruvate. GTP + Oxaloacetate <=> GDP + Phosphoenolpyruvate + CO2 (R00431, EC 4.1.1.32). Catalysed by phosphoenolpyruvate carboxykinase (GTP): pckG (CKCBHOJB_00698).
Oxaloacetate <=> Phosphoenolpyruvate. ITP + Oxaloacetate <=> IDP + Phosphoenolpyruvate + CO2 (R00726, EC 4.1.1.32). Catalysed by phosphoenolpyruvate carboxykinase (GTP): pckG.
L-Glutamate <=> L-Glutamine. 2 L-Glutamate + NADP+ <=> L-Glutamine + 2-Oxoglutarate + NADPH + H+ (R00114, EC 1.4.1.13). Catalysed by glutamate synthase (NADPH) large chain: gltB; glutamate synthase (NADPH) small chain: gltD.
L-Glutamate <=> 2-Oxoglutarate. L-Glutamate + NAD+ + H2O <=> 2-Oxoglutarate + Ammonia + NADH + H+ (R00243, EC 1.4.1.2, 1.4.1.3). Catalysed by glutamate dehydrogenase (NAD(P)+): gdhA_1; glutamate dehydrogenase: gdh (CKCBHOJB_01354).
2-Oxoglutarate <=> Succinyl-CoA. 2-Oxoglutarate + CoA + NAD+ <=> Succinyl-CoA + CO2 + NADH + H+ (R08549, EC 1.2.1.105). Catalysed by 2-oxoglutarate dehydrogenase E1 component: sucA (CKCBHOJB_01757); dihydrolipoyl dehydrogenase: lpdA_1, lpd, lpdA_2; 2-oxoglutarate dehydrogenase E2 component (dihydrolipoamide succinyltransferase): sucB (CKCBHOJB_01758).
L-Glutamate <=> L-Glutamyl-tRNA(Glu). tRNA(Glu) + L-Glutamate + ATP <=> L-Glutamyl-tRNA(Glu) + Diphosphate + AMP (R05578, EC 6.1.1.17). Catalysed by glutamyl-tRNA synthetase: gltX (CKCBHOJB_01612).
L-Glutamyl-tRNA(Glu) <=> (S)-4-Amino-5-oxopentanoate. L-Glutamyl-tRNA(Glu) + NADPH + H+ <=> (S)-4-Amino-5-oxopentanoate + tRNA(Glu) + NADP+ (R04109, EC 1.2.1.70). Catalysed by glutamyl-tRNA reductase: hemA (CKCBHOJB_01043).
(S)-4-Amino-5-oxopentanoate <=> 5-Aminolevulinate. 5-Aminolevulinate <=> (S)-4-Amino-5-oxopentanoate (R02272, EC 5.4.3.8). Catalysed by glutamate-1-semialdehyde 2,1-aminomutase: hemL (CKCBHOJB_00516).
5-Aminolevulinate <=> Porphobilinogen. 2 5-Aminolevulinate <=> Porphobilinogen + 2 H2O (R00036, EC 4.2.1.24). Catalysed by porphobilinogen synthase: hemB (CKCBHOJB_01131).
Porphobilinogen <=> Hydroxymethylbilane. 4 Porphobilinogen + H2O <=> Hydroxymethylbilane + 4 Ammonia (R00084, EC 2.5.1.61). Catalysed by hydroxymethylbilane synthase: hemC (CKCBHOJB_01056).
Hydroxymethylbilane <=> Uroporphyrinogen III. Hydroxymethylbilane <=> Uroporphyrinogen III + H2O (R03165, EC 4.2.1.75). Catalysed by uroporphyrinogen-III synthase: hemD (CKCBHOJB_01057).
Uroporphyrinogen III <=> Precorrin 2. 2 S-Adenosyl-L-methionine + Uroporphyrinogen III <=> 2 S-Adenosyl-L-homocysteine + Precorrin 2 (R03194, EC 2.1.1.107). Catalysed by uroporphyrin-III C-methyltransferase: cysG_1 (CKCBHOJB_02176), cysG_2 (CKCBHOJB_03374); uroporphyrin-III C-methyltransferase: hemX (CKCBHOJB_01058).
Isocitrate <=> Glyoxylate. Isocitrate <=> Succinate + Glyoxylate (R00479, EC 4.1.3.1). Catalysed by isocitrate/methylisocitrate lyase: aceA (CKCBHOJB_02884).
D-Fructose 6-phosphate <=> D-Fructose 1,6-bisphosphate. Diphosphate + D-Fructose 6-phosphate <=> Orthophosphate + D-Fructose 1,6-bisphosphate (R00764, EC 2.7.1.90). Catalysed by ATP-dependent phosphofructokinase / diphosphate-dependent phosphofructokinase: pfp.
D-Ribose 5-phosphate <=> 5-Phospho-alpha-D-ribose 1-diphosphate. ATP + D-Ribose 5-phosphate <=> AMP + 5-Phospho-alpha-D-ribose 1-diphosphate (R01049, EC 2.7.6.1). Catalysed by ribose-phosphate pyrophosphokinase: prs_1 (CKCBHOJB_00567), prs_2 (CKCBHOJB_03016), prs_3 (CKCBHOJB_03358).
D-Lysine <=> 6-Amino-2-oxohexanoate. D-Lysine + 2-Oxo acid <=> 6-Amino-2-oxohexanoate + D-Amino acid (R02851, EC 2.6.1.21). Catalysed by D-alanine transaminase: dat (CKCBHOJB_00143).
L-Serine <=> O-Acetyl-L-serine. L-Serine + Acetyl-CoA <=> O-Acetyl-L-serine + CoA (R00586, EC 2.3.1.30). Catalysed by serine O-acetyltransferase: cysE (CKCBHOJB_02002).
Hydrogen sulfide + O-Acetyl-L-serine <=> Acetate + L-Cysteine. O-Acetyl-L-serine + Hydrogen sulfide <=> L-Cysteine + Acetate (R00897, EC 2.5.1.47). Catalysed by cysteine synthase: srpG (CKCBHOJB_00390).
L-Serine <=> 5,10-Methylenetetrahydromethanopterin. L-Serine + 5,6,7,8-Tetrahydromethanopterin <=> 5,10-Methylenetetrahydromethanopterin + Glycine + H2O (R09099, EC 2.1.2.1). Catalysed by glycine hydroxymethyltransferase: glyA, glyA1.
5,10-Methylenetetrahydromethanopterin <=> 5,10-Methenyltetrahydromethanopterin. 5,10-Methylenetetrahydromethanopterin + NADP+ <=> 5,10-Methenyltetrahydromethanopterin + NADPH (R08059, EC 1.5.1.-). Catalysed by methylene-tetrahydromethanopterin dehydrogenase: mtdB (CKCBHOJB_02582).
2-Phospho-D-glycerate <=> 3-Phospho-D-glycerate (R01518, EC 5.4.2.11, 5.4.2.12). Catalysed by 2,3-bisphosphoglycerate-independent phosphoglycerate mutase: gpmI (CKCBHOJB_00014); 2,3-bisphosphoglycerate-dependent phosphoglycerate mutase: pspA (CKCBHOJB_01154).
alpha-D-Glucose 6-phosphate <=> beta-D-Fructose 6-phosphate (R02740, EC 5.3.1.9). Catalysed by glucose-6-phosphate isomerase: pgi.
Toluate <=> cis-1,2-Dihydroxy-4-methylcyclohexa-3,5-diene-1-carboxylate. Toluate + Oxygen + NADPH + H+ <=> cis-1,2-Dihydroxy-4-methylcyclohexa-3,5-diene-1-carboxylate + NADP+ (R05291, EC 1.14.12.-). Catalysed by benzoate/toluate 1,2-dioxygenase subunit alpha: cbdA; benzoate/toluate 1,2-dioxygenase subunit beta: cbdB; benzoate/toluate 1,2-dioxygenase reductase component: benC.
cis-1,2-Dihydroxy-4-methylcyclohexa-3,5-diene-1-carboxylate <=> 4-Methylcatechol. cis-1,2-Dihydroxy-4-methylcyclohexa-3,5-diene-1-carboxylate + NADP+ <=> 4-Methylcatechol + CO2 + NADPH + H+ (R05293, EC 1.3.1.67). Catalysed by dihydroxycyclohexadiene carboxylate dehydrogenase: lvr.
3-Fumarylpyruvate <=> Fumarate + Pyruvate. 3-Fumarylpyruvate + H2O <=> Fumarate + Pyruvate (R01085, EC 3.7.1.20). Catalysed by fumarylpyruvate hydrolase: nagK (CKCBHOJB_01195).
4-Hydroxybenzoate <=> Phenol. 4-Hydroxybenzoate <=> Phenol + CO2 (R01238, EC 4.1.1.61). Catalysed by flavin prenyltransferase: ubiX (CKCBHOJB_03501).
Formate <=> CO2. Formate + NAD+ <=> H+ + CO2 + NADH (R00519, EC 1.17.1.9). Catalysed by formate dehydrogenase major subunit: fdhF (CKCBHOJB_00491), CKCBHOJB_02547; formate dehydrogenase iron-sulfur subunit: fdhB1 (CKCBHOJB_00492); formate dehydrogenase subunit gamma: fdoI (CKCBHOJB_00494); formate dehydrogenase beta subunit: nuoF_2 (CKCBHOJB_02546).
Benzoate <=> (1R,6S)-1,6-Dihydroxycyclohexa-2,4-diene-1-carboxylate. Benzoate + NADPH + H+ + Oxygen <=> (1R,6S)-1,6-Dihydroxycyclohexa-2,4-diene-1-carboxylate + NADP+ (R05622, EC 1.14.12.10). Catalysed by benzoate/toluate 1,2-dioxygenase subunit alpha: cbdA; benzoate/toluate 1,2-dioxygenase subunit beta: cbdB; benzoate/toluate 1,2-dioxygenase reductase component: benC.
2,3-Dihydroxytoluene <=> 2-Hydroxy-6-keto-2,4-heptadienoate. 2,3-Dihydroxytoluene + Oxygen <=> 2-Hydroxy-6-keto-2,4-heptadienoate (R04089, EC 1.13.11.2). Catalysed by catechol 2,3-dioxygenase: xylE_1, xylE_2.
Formylmethanofuran <=> Formate. Formylmethanofuran + H2O <=> Formate + Methanofuran (R08060, EC 1.2.7.12). Catalysed by formylmethanofuran dehydrogenase subunit A: fhcA; formylmethanofuran dehydrogenase subunit B: fhcB; formylmethanofuran dehydrogenase subunit C: fhcC.
Methylamine <=> Formaldehyde. Methylamine + H2O + 2 Amicyanin <=> Formaldehyde + Ammonia + 2 Reduced amicyanin + 2 H+ (R00606, EC 1.4.9.1). Catalysed by quinohemoprotein amine dehydrogenase: CKCBHOJB_03182.
S-(Hydroxymethyl)glutathione <=> S-Formylglutathione. S-(Hydroxymethyl)glutathione + NAD+ <=> S-Formylglutathione + NADH + H+ (R06983, EC 1.1.1.284). Catalysed by S-(hydroxymethyl)glutathione dehydrogenase / alcohol dehydrogenase: frmA (CKCBHOJB_01836).
S-Formylglutathione <=> Formate. S-Formylglutathione + H2O <=> Formate + Glutathione (R00527, EC 3.1.2.12). Catalysed by S-formylglutathione hydrolase: yeiG (CKCBHOJB_01835).
Formaldehyde <=> 5,10-Methylenetetrahydromethanopterin. 5,6,7,8-Tetrahydromethanopterin + Formaldehyde <=> 5,10-Methylenetetrahydromethanopterin + H2O (R08058, EC 4.2.1.147). Catalysed by 5,6,7,8-tetrahydromethanopterin hydro-lyase: fae_1 (CKCBHOJB_02564), fae_2 (CKCBHOJB_02579).
Toluene <=> o-Cresol. Toluene + Oxygen + NADH + H+ <=> o-Cresol + NAD+ + H2O (R03560, EC 1.14.13.243). Catalysed by phenol/toluene 2-monooxygenase (NADH) P3/A3: tmoA; phenol/toluene 2-monooxygenase (NADH) P1/A1: mphL; phenol/toluene 2-monooxygenase (NADH) P2/A2: dmpM; phenol/toluene 2-monooxygenase (NADH) P4/A4: CKCBHOJB_01542; phenol/toluene 2-monooxygenase (NADH) P5/A5: dmpP; phenol/toluene 2-monooxygenase (NADH) P0/A0: CKCBHOJB_01538.
o-Cresol <=> 2,3-Dihydroxytoluene. o-Cresol + Oxygen + NADH + H+ <=> 2,3-Dihydroxytoluene + NAD+ + H2O (R03608, EC 1.14.13.243). Catalysed by phenol/toluene 2-monooxygenase (NADH) P3/A3: tmoA; phenol/toluene 2-monooxygenase (NADH) P1/A1: mphL; phenol/toluene 2-monooxygenase (NADH) P2/A2: dmpM; phenol/toluene 2-monooxygenase (NADH) P4/A4: CKCBHOJB_01542; phenol/toluene 2-monooxygenase (NADH) P5/A5: dmpP; phenol/toluene 2-monooxygenase (NADH) P0/A0: CKCBHOJB_01538.
L-Aspartate 4-semialdehyde <=> (2S,4S)-4-Hydroxy-2,3,4,5-tetrahydrodipicolinate. L-Aspartate 4-semialdehyde + Pyruvate <=> (2S,4S)-4-Hydroxy-2,3,4,5-tetrahydrodipicolinate + H2O (R10147, EC 4.3.3.7). Catalysed by 4-hydroxy-tetrahydrodipicolinate synthase: dapA (CKCBHOJB_01340).
3-Hydroxypimeloyl-CoA <=> 3-Oxopimeloyl-CoA. 3-Hydroxypimeloyl-CoA + NAD+ <=> 3-Oxopimeloyl-CoA + NADH + H+ (R05305, EC 1.1.1.35). Catalysed by 3-hydroxyacyl-CoA dehydrogenase / enoyl-CoA hydratase / 3-hydroxybutyryl-CoA epimerase: fadJ_1, fadJ_2; 3-hydroxyacyl-CoA dehydrogenase: fadN.
3-Oxopimeloyl-CoA <=> Glutaryl-CoA. 3-Oxopimeloyl-CoA + CoA <=> Glutaryl-CoA + Acetyl-CoA (R05586, EC 2.3.1.16). Catalysed by acetyl-CoA acyltransferase: fadA_2, fadA5, fadA_3.
Xanthine <=> Urate. Xanthine + NAD+ + H2O <=> Urate + NADH + H+ (R02103, EC 1.17.1.4). Catalysed by xanthine dehydrogenase small subunit: ndhF (CKCBHOJB_02790).
5-Hydroxyisourate <=> 5-Hydroxy-2-oxo-4-ureido-2,5-dihydro-1H-imidazole-5-carboxylate. 5-Hydroxyisourate + H2O <=> 5-Hydroxy-2-oxo-4-ureido-2,5-dihydro-1H-imidazole-5-carboxylate (R06601, EC 3.5.2.17). Catalysed by 5-hydroxyisourate hydrolase: pucM (CKCBHOJB_02780).
(S)-Allantoin <=> Allantoate. (S)-Allantoin + H2O <=> Allantoate (R02425, EC 3.5.2.5). Catalysed by allantoinase: pgdA_2 (CKCBHOJB_02783), pgdA_3 (CKCBHOJB_02814).
Allantoate <=> (S)-Ureidoglycolate + Urea. Allantoate + H2O <=> (S)-Ureidoglycolate + Urea (R02422, EC 3.5.3.4). Catalysed by allantoicase: alc_1 (CKCBHOJB_02784), alc_2 (CKCBHOJB_02818).
Urea <=> HCO3- + Ammonia. Urea + 2 H2O <=> HCO3- + 2 Ammonia (R13420, EC 3.5.1.5). Catalysed by urease subunit alpha: ureC (CKCBHOJB_03296); urease subunit beta: ureB (CKCBHOJB_03298); urease subunit gamma: ureA (CKCBHOJB_03299).
Ammonia <=> L-Glutamine. ATP + L-Glutamate + Ammonia <=> ADP + Orthophosphate + L-Glutamine (R00253, EC 6.3.1.2). Catalysed by glutamine synthetase: CKCBHOJB_00554.
(S)-Allantoin <=> (R)(-)-Allantoin (R03925, EC 5.1.99.3). Catalysed by allantoin racemase: hyuA (CKCBHOJB_02816).
Acrylic acid <=> Acrylamide. Acrylic acid + Ammonia <=> Acrylamide + H2O (R05551, EC 3.5.1.4). Catalysed by amidase: nylA (CKCBHOJB_02312), amiE (CKCBHOJB_03325).
Sulfate <=> Adenylyl sulfate. ADP + Sulfate <=> Orthophosphate + Adenylyl sulfate (R00530, EC 2.7.7.5). Catalysed by sulfate adenylyltransferase (ADP) / ATP adenylyltransferase: CKCBHOJB_00564, CKCBHOJB_01649.
3'-Phosphoadenylyl sulfate <=> Adenylyl sulfate. 3'-Phosphoadenylyl sulfate + H2O <=> Adenylyl sulfate + Orthophosphate (R00508, EC 3.1.3.7). Catalysed by 3'(2'), 5'-bisphosphate nucleotidase: cysQ (CKCBHOJB_02350).
O-Succinyl-L-homoserine + Hydrogen sulfide <=> L-Homocysteine + Succinate (R01288, EC 2.5.1.48, 2.5.1.-). Catalysed by cystathionine gamma-synthase: metB (CKCBHOJB_01065); O-succinylhomoserine sulfhydrylase: metZ (CKCBHOJB_01295).
Hydrogen sulfide <=> Polysulfide. n Hydrogen sulfide + n Quinone <=> Polysulfide + n Hydroquinone (R10152, EC 1.8.5.4). Catalysed by sulfide:quinone oxidoreductase: sqr_1 (CKCBHOJB_01876), sqr_2 (CKCBHOJB_02082).
